Caulo (uditakankananonononono/mega27-02-virtual-cell): Nucleotide Metabolism
Organism: an organism or community that the file does not name
9 reactions and 3 genes.
The model file names no subsystems; reactions are grouped by the subsystem or pathway that their identifiers have in BiGG, VMH, KEGG or MetaCyc, so a group may be only a fragment of its pathway.

1. Adenylate kinase (Inorganic triphosphate), EC 2.7.4.3
   AMP + Inorganic triphosphate <-> ADP + Diphosphate  (cytosol)
   Genes: CCNA_01327

2. CTP synthase  NH3, EC 6.3.4.2
   ATP + Ammonium + UTP -> ADP + CTP + 2 H+ + Phosphate  (cytosol)
   Genes: CCNA_01791

3. Deoxyadenosine kinase
   ATP + Deoxyadenosine -> ADP + DAMP + H+  (cytosol)

4. Deoxyribokinase
   ATP + Deoxyribose -> 2-Deoxy-D-ribose 5-phosphate + ADP + H+  (cytosol)

5. Deoxyuridine phosphorylase
   Deoxyuridine + Phosphate <-> 2-Deoxy-D-ribose 1-phosphate + Uracil  (cytosol)

6. Purine-nucleoside phosphorylase (Deoxyadenosine)
   Deoxyadenosine + Phosphate <-> 2-Deoxy-D-ribose 1-phosphate + Adenine  (cytosol)

7. Purine-nucleoside phosphorylase (Deoxyinosine)
   Deoxyinosine + Phosphate <-> 2-Deoxy-D-ribose 1-phosphate + Hypoxanthine  (cytosol)

8. 5-Methylcytosine aminohydrolase, EC 3.5.4.1
   5-Methylcytosine + H2O + H+ -> Ammonium + Thymine  (cytosol)
   Genes: CCNA_00231

9. NAD kinase dTTP
   DTTP + NAD+ <-> DTDP + NADP+ + H+  (cytosol)